Riboflavin metabolism - Micromonospora sp. L5
KEGG pathway mil00740
Organism: Micromonospora sp. L5 (Prokaryotes > Bacteria > Actinomycetota > Micromonospora)
Derived from the reference map by orthology, which does not show that the pathway is active here.
Class: Metabolism > Metabolism of cofactors and vitamins

Riboflavin biosynthesis, plants and bacteria, GTP => riboflavin/FMN/FAD (module M00125, partly present)
(1) GTP => 2,5-Diamino-6-(5-phospho-D-ribosylamino)pyrimidin-4(3H)-one. GTP + 4 H2O <=> Formate + 2,5-Diamino-6-(5-phospho-D-ribosylamino)pyrimidin-4(3H)-one + 2 Orthophosphate (R00425, EC 3.5.4.25). Catalysed by GTP cyclohydrolase II: ML5_4788; 3,4-dihydroxy 2-butanone 4-phosphate synthase / GTP cyclohydrolase II: ML5_2471.
(2) 2,5-Diamino-6-(5-phospho-D-ribosylamino)pyrimidin-4(3H)-one => 5-Amino-6-(5'-phosphoribosylamino)uracil. 2,5-Diamino-6-(5-phospho-D-ribosylamino)pyrimidin-4(3H)-one + H2O <=> 5-Amino-6-(5'-phosphoribosylamino)uracil + Ammonia (R03459, EC 3.5.4.26). Catalysed by diaminohydroxyphosphoribosylaminopyrimidine deaminase / 5-amino-6-(5-phosphoribosylamino)uracil reductase: ML5_2468.
(3) 5-Amino-6-(5'-phosphoribosylamino)uracil => 5-Amino-6-(5'-phospho-D-ribitylamino)uracil. 5-Amino-6-(5'-phospho-D-ribitylamino)uracil + NADP+ <=> 5-Amino-6-(5'-phosphoribosylamino)uracil + NADPH + H+ (R03458, EC 1.1.1.193). Catalysed by diaminohydroxyphosphoribosylaminopyrimidine deaminase / 5-amino-6-(5-phosphoribosylamino)uracil reductase: ML5_2468.
(4) 5-Amino-6-(5'-phospho-D-ribitylamino)uracil => 5-Amino-6-(1-D-ribitylamino)uracil. Reaction R07280. No gene is listed for this step.
(5) New starting compound: D-Ribulose 5-phosphate => L-3,4-Dihydroxybutan-2-one 4-phosphate. D-Ribulose 5-phosphate <=> L-3,4-Dihydroxybutan-2-one 4-phosphate + Formate (R07281, EC 4.1.99.12). Catalysed by 3,4-dihydroxy 2-butanone 4-phosphate synthase / GTP cyclohydrolase II: ML5_2471.
(6) 5-Amino-6-(1-D-ribitylamino)uracil + L-3,4-Dihydroxybutan-2-one 4-phosphate => 6,7-Dimethyl-8-(D-ribityl)lumazine. 5-Amino-6-(1-D-ribitylamino)uracil + L-3,4-Dihydroxybutan-2-one 4-phosphate <=> 6,7-Dimethyl-8-(D-ribityl)lumazine + 2 H2O + Orthophosphate (R04457, EC 2.5.1.78). Catalysed by 6,7-dimethyl-8-ribityllumazine synthase: ML5_2472.
(7) 6,7-Dimethyl-8-(D-ribityl)lumazine => Riboflavin. 2 6,7-Dimethyl-8-(D-ribityl)lumazine <=> Riboflavin + 5-Amino-6-(1-D-ribitylamino)uracil (R00066, EC 2.5.1.9). Catalysed by riboflavin synthase: ML5_2469.
(8) Riboflavin => FMN. ATP + Riboflavin <=> ADP + FMN (R00549, EC 2.7.1.26). Catalysed by riboflavin kinase / FMN adenylyltransferase: ML5_1743.
(9) FMN => FAD. ATP + FMN <=> Diphosphate + FAD (R00161, EC 2.7.7.2). Catalysed by riboflavin kinase / FMN adenylyltransferase: ML5_1743.

Further reactions
  Dimethylallyl phosphate + Reduced FMN => Prenylated FMNH2. Dimethylallyl phosphate + Reduced FMN <=> Prenylated FMNH2 + Orthophosphate (R11225, EC 2.5.1.129). Catalysed by flavin prenyltransferase: ML5_0324.
  FMN => Reduced FMN. Reduced FMN + NADP+ <=> FMN + NADPH + H+ (R05706, EC 1.5.1.38). Catalysed by FMN reductase: ML5_2495, ML5_4436.
